Benzoate degradation in Enterobacter cloacae subsp. cloacae (strain ATCC 13047 / DSM 30054 / NBRC 13535 / NCDC 279-56)
Subsystem of Path2Models BMID000000140774, a genome-scale metabolic model of Enterobacter cloacae subsp. cloacae (strain ATCC 13047 / DSM 30054 / NBRC 13535 / NCDC 279-56). It holds 7 reactions and 13 genes.
The model assigns no subsystems; reactions are grouped by the KEGG pathway of their KEGG reaction, so a group may be only a fragment of its pathway. Arrows are two-way because the pipeline did not curate directions.

reaction | equation | compartment | EC | gene rule | PMID
MNXR1863_i: (S)-3-Hydroxybutanoyl-CoA hydro-lyase | H2O + crotonoyl-CoA(4-) ⇌ (S)-3-hydroxybutanoyl-CoA(4-) | intracellular | 4.2.1.-, 4.2.1.116, 4.2.1.17, 4.2.1.55 | ECL_02148 or ECL_03682 or ECL_04951 | -
MNXR5688_i: (S)-3-Hydroxybutanoyl-CoA:NADP+ oxidoreductase | H(+) + acetoacetyl-CoA(4-) + NADPH ⇌ (S)-3-hydroxybutanoyl-CoA(4-) + NADP(+) | intracellular | 1.1.1.157, 1.1.1.35 | ECL_02146 or ECL_03682 or ECL_04951 | -
MNXR341_i: Acetyl-CoA:acetyl-CoA C-acetyltransferase | CoA + acetoacetyl-CoA(4-) ⇌ 2 acetyl-CoA(4-) | intracellular | 2.3.1.16, 2.3.1.9 | ECL_02404 or ECL_04179 | -
MNXR209_i: Succinyl-CoA:acetyl-CoA C-acyltransferase | CoA + 3-oxoadipyl-CoA(5-) ⇌ acetyl-CoA(4-) + succinyl-CoA(5-) | intracellular | 2.3.1.-, 2.3.1.16, 2.3.1.174 | ECL_02144 or ECL_03683 or ECL_04952 | -
MNXR353_i: acetaldehyde:NAD+ oxidoreductase (CoA-acetylating) | H(+) + NADH(2-) + acetyl-CoA(4-) ⇌ CoA + acetaldehyde + NAD(+) | intracellular | 1.2.1.10 | ECL_01635 | -
MNXR7517_i: benzene,NADH:oxygene 1,2-oxidoreductase | H(+) + NADH(2-) + benzene + dioxygen ⇌ cis-1,2-dihydrobenzene-1,2-diol + NAD(+) | intracellular | 1.14.12.3 | ECL_04260 or ECL_04266 | -
MNXR59574_i: R03966 | (3E)-2-oxohex-3-enedioate ⇌ (3E)-2-oxohex-3-enedioate | intracellular | 5.3.2.-, 5.3.2.6 | ECL_01880 | -